One subsystem of AGORA2 Escherichia coli Jurua 18 11, a genome-scale metabolic model of Escherichia coli Jurua 18 11, version 2.01: 22 reactions and 40 genes.

- ammonioacetone + Water + O2 -> Hydrogen peroxide + methylglyoxal + Ammonium in the cytosol. Aminoacetone:Oxygen Oxidoreductase (Deaminating) (Flavin-Containing) (EC 1.4.3.21, 1.4.3.4, 1.4.3.6), encoded by ECJURUA1811_RS07715.
- L-aspartate + ATP -> 4-Phospho-L-aspartate + ADP in the cytosol. aspartate kinase, irreversible, encoded by 1115999.3.4428.peg or 1115999.3.4518.peg or 1115999.3.4907.peg.
- L-Aspartate 4-semialdehyde + Nicotinamide adenine dinucleotide phosphate + hydrogenphosphate <-> 4-Phospho-L-aspartate + proton + Nicotinamide adenine dinucleotide phosphate - reduced in the cytosol. aspartate-semialdehyde dehydrogenase (EC 1.2.1.11), encoded by 1115999.3.2542_2.peg or 1115999.3.3717_2.peg.
- Choline + Nicotinamide adenine dinucleotide -> betaine aldehyde + proton + Nicotinamide adenine dinucleotide - reduced in the cytosol. choline dehydrogenase (EC 1.1.1.-, 1.1.1.1), encoded by ECJURUA1811_RS02050 or (ECJURUA1811_RS23965 or WP_000855625.1 or ECJURUA1811_RS20060 or ECJURUA1811_RS07085 or ECJURUA1811_RS02120 or WP_000737352.1 or ECJURUA1811_RS08200).
- betaine aldehyde + Water + Nicotinamide adenine dinucleotide -> glycine betaine + 2 proton + Nicotinamide adenine dinucleotide - reduced in the cytosol. betaine-aldehyde dehydrogenase (EC 1.2.1.8), encoded by ECJURUA1811_RS02055.
- betaine aldehyde + Water + Nicotinamide adenine dinucleotide phosphate -> glycine betaine + 2 proton + Nicotinamide adenine dinucleotide phosphate - reduced in the cytosol. betaine-aldehyde dehydrogenase (EC 1.2.1.8), encoded by ECJURUA1811_RS02055.
- L-homoserine + Nicotinamide adenine dinucleotide <-> L-Aspartate 4-semialdehyde + proton + Nicotinamide adenine dinucleotide - reduced in the cytosol. homoserine dehydrogenase (NADH) (EC 1.1.1.3), encoded by 1115999.3.4428_1.peg or 1115999.3.4907_1.peg.
- L-homoserine + Nicotinamide adenine dinucleotide phosphate <-> L-Aspartate 4-semialdehyde + proton + Nicotinamide adenine dinucleotide phosphate - reduced in the cytosol. homoserine dehydrogenase (NADPH) (EC 1.1.1.3), encoded by 1115999.3.4428.peg or 1115999.3.4907.peg.
- ATP + L-homoserine -> ADP + proton + O-phosphonato-L-homoserine(2-) in the cytosol. homoserine kinase (EC 2.7.1.39), encoded by 1115999.3.4908_6.peg.
- Water + O-phosphonato-L-homoserine(2-) -> hydrogenphosphate + L-threonine in the cytosol. Threonine Synthase (EC 4.2.3.1), encoded by 1115999.3.4909.peg.
- L-threonine -> Acetaldehyde + Glycine in the cytosol. Threonine aldolase, encoded by 1115999.3.1008.peg.
- Glycine + proton + Lipoylprotein -> S-Aminomethyldihydrolipoylprotein + Carbon dioxide in the cytosol. glycine-cleavage complex (EC 1.4.4.2), encoded by ECJURUA1811_RS15925.
- S-Aminomethyldihydrolipoylprotein + 5,6,7,8-Tetrahydrofolate -> Dihydrolipolprotein + 5,10-Methylenetetrahydrofolate + Ammonium in the cytosol. glycine cleavage complex (EC 2.1.2.10), encoded by (ECJURUA1811_RS15935 and ECJURUA1811_RS15930) or (WP_000173474.1 or ECJURUA1811_RS13605 or WP_001028614.1).
- Dihydrolipolprotein + Nicotinamide adenine dinucleotide -> proton + Lipoylprotein + Nicotinamide adenine dinucleotide - reduced in the cytosol. glycine-cleavage complex (EC 1.8.1.4), encoded by ECJURUA1811_RS00175 or (ECJURUA1811_RS15930 and ECJURUA1811_RS15925) or (unknown gene and ECJURUA1811_RS15930 and unknown gene).
- L-serine + 5,6,7,8-Tetrahydrofolate <-> Glycine + Water + 5,10-Methylenetetrahydrofolate in the cytosol. Glycine Hydroxymethyltransferase, Reversible (EC 2.1.2.1), encoded by 1115999.3.2759.peg.
- Acetyl-CoA + Glycine <-> L-2-amino-3-oxobutanoic acid + Coenzyme A in the cytosol. glycine C-acetyltransferase (EC 2.3.1.29), encoded by 1115999.3.3268_5.peg or 1115999.3.4041_4.peg.
- Nicotinamide adenine dinucleotide + L-threonine -> L-2-amino-3-oxobutanoic acid + proton + Nicotinamide adenine dinucleotide - reduced in the cytosol. L-threonine dehydrogenase (EC 1.1.1.103), encoded by 1115999.3.4040.peg.
- L-threonine -> 2-Oxobutanoate + Ammonium in the cytosol. L-Threonine Deaminase (EC 4.3.1.19), encoded by 1115999.3.3420_2.peg or 1115999.3.4255_3.peg.
- Water + proton + O-Carbamoyl-L-serine <-> Carbon dioxide + 2 Ammonium + Pyruvate in the cytosol. O-carbamoyl-L-serine ammonia-lyase (decarboxylating; pyruvate-forming), encoded by WP_000626396.1 or WP_000624302.1.
- 3-phosphonatooxypyruvate(3-) + L-glutamate -> 2-Oxoglutarate + O-Phospho-L-serine in the cytosol. Phosphoserine Transaminase (EC 2.6.1.52), encoded by 1115999.3.1090_2.peg.
- Water + O-Phospho-L-serine -> hydrogenphosphate + L-serine in the cytosol. Phosphoserine Phosphatase (L-Serine) (EC 3.1.3.3), encoded by 1115999.3.2769_6.peg or 1115999.3.4890_4.peg.
- D-serine -> Ammonium + Pyruvate in the cytosol. d_Serine deaminase (EC 4.3.1.18), encoded by ECJURUA1811_RS12935 or WP_000426427.1.

Subsystem: Glycine, serine, alanine, and threonine metabolism